One subsystem of AGORA2 Bacillus cereus VD131, a genome-scale metabolic model of Bacillus cereus VD131, version 2.01: 5 reactions and 8 genes.

1. GTP Cyclohydrolase I, EC 3.5.4.16
   GTP + H2O => 7,8-dihydroneopterin 3-triphosphate(4-) + Formate + H+  (cytosol)
   Genes: 1053232.3.1709_1.peg or 1053232.3.822_1.peg

2. 6-Pyruvoyltetrahydropterin Synthase, EC 4.2.3.12
   7,8-dihydroneopterin 3-triphosphate(4-) => 6-pyruvoyl-5,6,7,8-tetrahydropterin + triphosphate(5-)  (cytosol)
   Genes: WP_000368413.1 or WP_000426940.1

3. Tetrahydrobiopterin-4A-Carbinolamine Dehydratase
   4a-hydroxytetrahydrobiopterin => 6,7-dihydrobiopterin + H2O  (cytosol)
   Genes: WP_000979552.1 or IIS_RS27630

4. 6, 7-Dihydropteridine Reductase, EC 1.5.1.34
   6,7-dihydrobiopterin + H+ + NADH => NAD+ + 5,6,7,8-tetrahydrobiopterin  (cytosol)
   Genes: IIS_RS20730 or IIS_RS21940

5. NADPH:6, 7-Dihydropteridine Oxidoreductase Ec:1.5.1.34
   6,7-dihydrobiopterin + H+ + NADPH => NADP+ + 5,6,7,8-tetrahydrobiopterin  (cytosol)
   Genes: IIS_RS20730 or IIS_RS21940

Genes: IIS_RS20730, IIS_RS21940, 1053232.3.1709_1.peg, 1053232.3.822_1.peg, WP_000368413.1, WP_000426940.1, WP_000979552.1, IIS_RS27630

Subsystem: Tetrahydrobiopterin metabolism